pyruvate fermentation to (R)-acetoin I in an organism or community that the file does not name
Subsystem of filtered-Reactions.tbl (DriesClose/Validation-PaRMMoSaHN), a genome-scale metabolic model of an organism or community that the file does not name. It holds 8 reactions and 6 genes.

1. (R)-Acetoin:NAD+ oxidoreductase (rxn15373_c0), EC 1.1.1.303
   NAD + (-)-acetoin <=> H+ + NADH + DTYL  (cytosol)
   Genes: KDHFCO_00395

2. pyruvate:pyruvate acetaldehydetransferase (decarboxylating) (rxn00003_c0), EC 2.2.1.6, 4.1.3.18
   H+ + 2 Pyruvate => CO2 + ALCTT  (cytosol)
   Genes: KDHFCO_06685 and (KDHFCO_06690 or KDHFCO_06850 or KDHFCO_12040)
   KEGG R00006; MetaNetX MNXR106335

3. 2-Acetolactate pyruvate-lyase (carboxylating) (rxn02185_c0), EC 2.2.1.6, 4.1.3.18
   ALCTT + TPP <=> Pyruvate + 2-Hydroxyethyl-ThPP  (cytosol)
   Genes: KDHFCO_06685 and (KDHFCO_06690 or KDHFCO_06850 or KDHFCO_12040)
   KEGG R03050; MetaNetX MNXR107912

4. pyruvate:thiamin diphosphate acetaldehydetransferase (decarboxylating) (rxn00011_c0), EC 2.2.1.6, 4.1.3.18
   H+ + Pyruvate + TPP => CO2 + 2-Hydroxyethyl-ThPP  (cytosol)
   Genes: KDHFCO_00395 and (KDHFCO_00400 or KDHFCO_06685) and (KDHFCO_06690 or KDHFCO_06850 or KDHFCO_12040)
   KEGG R00014; MetaNetX MNXR102428

5. (S)-2-Aceto-2-hydroxybutanoate pyruvate-lyase (carboxylating) (rxn03194_c0), EC 2.2.1.6, 4.1.3.18
   2-Hydroxyethyl-ThPP + 2-Oxobutyrate <=> TPP + 2-Aceto-2-hydroxybutanoate  (cytosol)
   Genes: KDHFCO_06685 and (KDHFCO_06690 or KDHFCO_06850 or KDHFCO_12040)

6. (S)-2-Acetolactate pyruvate-lyase (carboxylating) (rxn15491_c0), EC 2.2.1.6, 4.1.3.18
   TPP + (2S)-2-hydroxy-2-methyl-3-oxobutanoate <=> Pyruvate + 2-Hydroxyethyl-ThPP  (cytosol)
   Genes: KDHFCO_06685 and (KDHFCO_06690 or KDHFCO_06850 or KDHFCO_12040)

7. pyruvate:2-oxobutanoate acetaldehydetransferase (decarboxylating) (rxn08043_c0), EC 2.2.1.6, 4.1.3.18
   H+ + Pyruvate + 2-Oxobutyrate => CO2 + 2-Aceto-2-hydroxybutanoate  (cytosol)
   Genes: KDHFCO_06685 and (KDHFCO_06690 or KDHFCO_06850 or KDHFCO_12040)

8. pyruvate:pyruvate acetaldehydetransferase (decarboxylating) (rxn15021_c0), EC 2.2.1.6, 4.1.3.18
   H+ + 2 Pyruvate => CO2 + (2S)-2-hydroxy-2-methyl-3-oxobutanoate  (cytosol)
   Genes: KDHFCO_06685 and (KDHFCO_06690 or KDHFCO_06850 or KDHFCO_12040)